AGORA2 Streptococcus agalactiae MRI Z1 038: Glycolysis/gluconeogenesis
Organism: Streptococcus agalactiae MRI Z1 038
35 reactions and 59 genes.

reaction | equation | compartment | EC | gene rule | PMID
6-phospho-beta-glucosidase | H2O + Salicin 6-phosphate => 2-(Hydroxymethyl)phenol + D-Glucose 6-phosphate | cytosol | 3.2.1.86 | SAG0145_RS214410 or WP_000989485.1 or WP_000215675.1_A or SAG0145_RS218585 or WP_000215675.1_B or SAG0145_RS212700 | -
alpha-D-Glucose 6-phosphate ketol-isomerase | D-Glucose 6-phosphate <=> beta-D-glucose 6-phosphate | cytosol | 5.3.1.9 | SAG0145_RS220095 or QOR44_RS02235 [WP_000148892.1] | -
beta-D-Glucose 6-phosphate ketol-isomerase | beta-D-glucose 6-phosphate <=> D-Fructose 6-phosphate | cytosol | 5.3.1.9 | QOR44_RS02235 [WP_000148892.1] or SAG0145_RS220095 | -
Phosphofructokinase | ATP + D-Fructose 6-phosphate => ADP + D-Fructose 1,6-bisphosphate + H+ | cytosol | 2.7.1.11 | SAG0145_RS214995 or SAG0145_RS220215 | -
Fructose-Bisphosphate Aldolase | D-Fructose 1,6-bisphosphate <=> Dihydroxyacetone phosphate + Glyceraldehyde 3-phosphate | cytosol | 4.1.2.13 | SAG0145_RS218295 | -
Triose-Phosphate Isomerase | Dihydroxyacetone phosphate <=> Glyceraldehyde 3-phosphate | cytosol | 5.3.1.1 | SAG0145_RS218720 | -
glyceraldehyde-3-phosphate dehydrogenase (NADP+) irreversible | Glyceraldehyde 3-phosphate + H2O + NADP+ => 3-Phospho-D-glycerate + 2 H+ + NADPH | cytosol | - | SAG0145_RS214560 | -
Phosphoglycerate Kinase | 3-Phospho-D-glycerate + ATP <=> 3-Phospho-D-glyceroyl phosphate + ADP | cytosol | 2.7.2.3 | QOR44_RS08600 [WP_001096753.1] or SAG0145_RS215890 | -
Glyceraldehyde-3-Phosphate Dehydrogenase | Glyceraldehyde 3-phosphate + NAD+ + phosphate <=> 3-Phospho-D-glyceroyl phosphate + H+ + NADH | cytosol | 1.2.1.12, 1.2.1.59 | SAG0145_RS215880 | -
D-Glyceraldehyde-3-phosphate:NADP+ oxidoreductase(phosphorylating) | Glyceraldehyde 3-phosphate + NADP+ + phosphate <=> 3-Phospho-D-glyceroyl phosphate + H+ + NADPH | cytosol | 1.2.1.13, 1.2.1.59 | SAG0145_RS219530 | -
Phosphoglycerate Mutase | D-Glycerate 2-phosphate <=> 3-Phospho-D-glycerate | cytosol | 5.4.2.1, 5.4.2.11, 5.4.2.12 | SAG0145_RS218715 or WP_000049272.1 or WP_000675284.1 | -
Fructose-Bisphosphatase | D-Fructose 1,6-bisphosphate + H2O => D-Fructose 6-phosphate + phosphate | cytosol | 3.1.3.11 | SAG0145_RS217805 | -
Glucose-6-Phosphate Isomerase | D-Glucose 6-phosphate <=> D-Fructose 6-phosphate | cytosol | 5.3.1.9 | SAG0145_RS220095 or QOR44_RS02235 [WP_000148892.1] | -
Phosphoglucomutase | D-Glucose 1-phosphate <=> D-Glucose 6-phosphate | cytosol | 5.4.2.2, 5.4.2.5, 5.4.2.8 | WP_001106852.1 or WP_000222544.1 or SAG0145_RS218425 | -
Salicin 6 phosphate glucohydrolase | H2O + Salicin 6-phosphate => 2-(Hydroxymethyl)phenol + beta-D-glucose 6-phosphate | cytosol | 3.2.1.86 | (SAG0145_RS212700 or WP_000215675.1_B or SAG0145_RS218585 or WP_000215675.1_A or WP_000989485.1 or SAG0145_RS214410) or (WP_000215675.1_A or SAG0145_RS212700 or WP_000215675.1_B or SAG0145_RS218585 or WP_000989485.1 or SAG0145_RS214410) | -
Arbutin 6-phosphate glucohydrolase | Arbutin 6-phosphate + H2O => D-Glucose 6-phosphate + Hydroquinone | cytosol | 3.2.1.86 | SAG0145_RS214410 or WP_000989485.1 or WP_000215675.1_B or SAG0145_RS218585 or SAG0145_RS212700 or WP_000215675.1_A | -
Arbutin 6-phosphate glucohydrolase | Arbutin 6-phosphate + H2O => beta-D-glucose 6-phosphate + Hydroquinone | cytosol | 3.2.1.86 | (SAG0145_RS218585 or WP_000215675.1_B or SAG0145_RS212700 or WP_000215675.1_A or SAG0145_RS214410 or WP_000989485.1) or (WP_000215675.1_A or SAG0145_RS212700 or SAG0145_RS218585 or WP_000215675.1_B or WP_000989485.1 or SAG0145_RS214410) | -
alcohol dehydrogenase (ethanol) | Ethanol + NAD+ <=> Acetaldehyde + H+ + NADH | cytosol | 1.1.1.1, 1.1.1.71 | (SAG0145_RS214250 or QOR44_RS07990 [WP_001200719.1] or SAG0145_RS214245) or (SAG0145_RS214250 or SAG0145_RS214245 or QOR44_RS07990 [WP_001200719.1]) | -
Aldehyde Dehydrogenase (Acetaldehyde, NAD) | Acetaldehyde + H2O + NAD+ => Acetate + 2 H+ + NADH | cytosol | 1.2.1.3, 1.2.1.5 | WP_000323650.1 | -
Acetyl Coenzyme A Synthetase | Acetate + ATP + CoA => Acetyl-CoA + AMP + Diphosphate | cytosol | 6.2.1.1 | - | -
pyruvate dehydrogenase (dihydrolipoamide) reversible | S-Acetyldihydrolipoamide + CoA <=> Acetyl-CoA + dihydrolipoamide | cytosol | 2.3.1.12 | SAG0145_RS214835 | -
pyruvate dehydrogenase (dihydrolipoamide dehydrogenase) | dihydrolipoamide + NAD+ => H+ + lipoamide + NADH | cytosol | 1.8.1.4 | SAG0145_RS214840 or SAG0145_RS218225 | -
aldehyde dehydrogenase D glyceraldehyde NAD | D-Glyceraldehyde + H2O + NAD+ => D-glycerate + 2 H+ + NADH | cytosol | - | WP_000323650.1 | -
6-phospho-beta-glucosidase | 6-Phospho-beta-D-glucosyl-(1,4)-D-glucose + H2O => D-Glucose 6-phosphate + D-glucose | cytosol | 3.2.1.86 | (WP_000989485.1 or SAG0145_RS214410 or SAG0145_RS212700 or SAG0145_RS218585 or WP_000215675.1_B or WP_000215675.1_A) or (WP_000989485.1 or SAG0145_RS214410 or WP_000215675.1_A or SAG0145_RS212700 or SAG0145_RS218585 or WP_000215675.1_B) | -
aldose 1-epimerase (glucose), reversible | beta D-glucose <=> D-glucose | cytosol | 5.1.3.3 | WP_000119700.1 or SAG0145_RS217400 or SAG0145_RS217405 | -
Hexokinase (D-Glucose:ATP) | ATP + D-glucose => ADP + D-Glucose 6-phosphate + H+ | cytosol | 2.7.1.1, 2.7.1.2 | SAG0145_RS217585 or WP_000038546.1 | -
Enolase | D-Glycerate 2-phosphate <=> H2O + Phosphoenolpyruvate | cytosol | 4.2.1.11 | SAG0145_RS218025 or eno [WP_000022832.1] | -
Pyruvate Kinase | ADP + H+ + Phosphoenolpyruvate => ATP + Pyruvate | cytosol | 2.7.1.40 | WP_001042781.1 or SAG0145_RS215000 | -
L-Lactate Dehydrogenase | L-lactate + NAD+ <=> H+ + NADH + Pyruvate | cytosol | 1.1.1.27 | (SAG0145_RS218290 or QOR44_RS04470 [WP_000127487.1] or SAG0145_RS215080 or WP_000197055.1) or (SAG0145_RS218290 or QOR44_RS04470 [WP_000127487.1] or SAG0145_RS215080 or WP_000197055.1) | -
Pyruvate,phosphate dikinase. | ATP + phosphate + Pyruvate => AMP + H+ + Phosphoenolpyruvate + Diphosphate | cytosol | 2.7.9.1 | SAG0145_RS211500 or WP_000448264.1 | -
fructose-1-phosphate kinase | ATP + D-Fructose 1-phosphate => ADP + D-Fructose 1,6-bisphosphate + H+ | cytosol | 2.7.1.56 | (WP_003050760.1 or WP_000604245.1 or SAG0145_RS213070 or SAG0145_RS212240 or SAG0145_RS212275) and (WP_000640758.1 or WP_000118168.1 or SAG0145_RS220735 or SAG0145_RS212275) | -
glucose-1-phosphate adenylyltransferase | ATP + D-Glucose 1-phosphate + H+ => ADP alpha-D-glucoside(2-) + Diphosphate | cytosol | 2.7.7.27 | (SAG0145_RS214705 or WP_000787290.1) and SAG0145_RS214710 | -
ATPD-glucose 6-phosphotransferase | ATP + beta D-glucose => ADP + beta-D-glucose 6-phosphate + H+ | cytosol | 2.7.1.1 | WP_000038546.1 or SAG0145_RS217585 | -
Phosphoenolpyruvate Carboxykinase (GTP) | GTP + Oxaloacetate => CO2 + GDP + Phosphoenolpyruvate | cytosol | 4.1.1.32 | SAG0145_RS218415 or WP_000595814.1 | -
Phosphofructokinase | ATP + D-Tagatose 6-phosphate => ADP + H+ + D-Tagatose 1,6-biphosphate | cytosol | 2.7.1.11 | ((SAG0145_RS212240 or SAG0145_RS213070 or WP_000604245.1 or SAG0145_RS212275 or WP_003050760.1) and (SAG0145_RS212275 or WP_000640758.1 or WP_000118168.1 or SAG0145_RS220735)) or SAG0145_RS214995 or SAG0145_RS220215 | -